A KEGG organism pathway
Organism: Klebsiella pneumoniae CG43 (Prokaryotes > Bacteria > Enterobacteria > Klebsiella)
Derived from the reference map by orthology, which does not show that the pathway is active here.

Interactions and regulation (reference wiring, genes placed by orthology):
  Key: -> activation, -| inhibition, => induced expression, =| repressed expression, --- binding, -+- dissociation, ..> indirect effect, -/- lost interaction, ... state change.
  D364_17990 [MMAB] -> Cob(II)alamin (binding/association)

Genes:
  D364_17990: ATP--cobalamin adenosyltransferase [K00798; EC 2.5.1.17]
  metH (D364_22405): B12-dependent methionine synthase [K00548; EC 2.1.1.13]

The pathway described above: Cobalamin transport and metabolism - Klebsiella pneumoniae CG43
KEGG pathway kpi04980
Class: Organismal Systems > Digestive system
